# Fluorobenzoate degradation - Legionella pneumophila 2300/99 Alcoy (serogroup 1)
KEGG pathway lpa00364
Organism: Legionella pneumophila 2300/99 Alcoy (serogroup 1) (Prokaryotes > Bacteria > other Gammaproteobacteria > Legionella)
Projected from a reference pathway through KEGG orthologs, so not all of it need apply to this organism.
Class: Metabolism > Xenobiotics biodegradation and metabolism

Reactions
- 5-Fluoromuconolactone => 2-Maleylacetate. 5-Fluoromuconolactone + H2O <=> 2-Maleylacetate + Hydrofluoric acid (R08120, EC 3.1.1.45). Catalysed by carboxymethylenebutenolidase: lpa_02362.
- 4-Fluoromuconolactone => 2-Maleylacetate. 4-Fluoromuconolactone + H2O <=> 2-Maleylacetate + Hydrofluoric acid (R08121, EC 3.1.1.45). Catalysed by carboxymethylenebutenolidase: lpa_02362.
